UTI89 (PaulineGHG/aucomana): L-cysteine biosynthesis VI (reverse transsulfuration)
Organism: an organism or community that the file does not name
3 reactions and 3 genes.

reaction | equation | compartment | EC | gene rule | PMID
S-Adenosyl-L-homocysteine homocysteinylribohydrolase | S-adenosyl-L-homocysteine + H2O -> S-ribosyl-L-homocysteine + adenine | cytosol | - | UTI89_C0175 | -
S-ribosylhomocysteinase | S-ribosyl-L-homocysteine -> L-homocysteine + autoinducer 2 | cytosol | - | UTI89_C3049 | -
cystathionine gamma-synthase | O-succinyl-L-homoserine + L-cysteine <-> L-cystathionine + H+ + succinate | cytosol | - | UTI89_C4524 | -